One subsystem of MegaModel for ASV00410;seqs=51580;samples=142 from 2 members (ModelSEED/MicrobiomeNotebooks), a genome-scale metabolic model of an organism or community that the file does not name: 94 reactions and 83 genes.
The model file names no subsystems; reactions are grouped by the subsystem or pathway that their identifiers have in BiGG, VMH, KEGG or MetaCyc, so a group may be only a fragment of its pathway.

1. meso-2,6-Diaminoheptanedioate transport via proton symport, reversible
   meso-2,6-Diaminoheptanedioate [extracellular space] + H+ [extracellular space] <-> meso-2,6-Diaminoheptanedioate [cytosol] + H+ [cytosol]

2. 2-Demethylmenaquinone 8 uptake via ABC transporter
   2-Demethylmenaquinone 8 [extracellular space] + ATP [cytosol] + H2O [cytosol] -> 2-Demethylmenaquinone 8 [cytosol] + ADP [cytosol] + phosphate [cytosol] + H+ [cytosol]

3. 4-aminobenzoic acid transport via proton symport
   4-Aminobenzoate [extracellular space] + H+ [extracellular space] -> 4-Aminobenzoate [cytosol] + H+ [cytosol]

4. 5-Fluorouracil transport via Faciliated Diffusion
   5-Fluorouracil [extracellular space] <-> 5-Fluorouracil [cytosol]

5. Acetaldehyde Reversible Transport
   Acetaldehyde [extracellular space] <-> Acetaldehyde [cytosol]
   MetaNetX MNXR95212

6. acetate transporter
   Acetate [extracellular space] <-> Acetate [cytosol]

7. L-alanyl-L-aspartate transport via ABC system
   L-alanyl-L-aspartate [extracellular space] + ATP [cytosol] + H2O [cytosol] -> ADP [cytosol] + L-alanyl-L-aspartate [cytosol] + H+ [cytosol] + phosphate [cytosol]
   Genes: g.24438.CDS.106 or g.24438.CDS.1286 or g.24438.CDS.1715 or g.24438.CDS.1659 or g.24438.CDS.1584 or g.24438.CDS.875 or g.24438.CDS.1333 or g.24438.CDS.541 or g.24438.CDS.1153 or g.24438.CDS.165 or g.24438.CDS.1838 or g.24438.CDS.1212 or g.24438.CDS.1694 or g.24438.CDS.1496 or g.24438.CDS.1367 or g.24438.CDS.859
   MetaNetX MNXR66728

8. L-alanyl-L-glutamine transport via ABC system
   L-alanyl-L-glutamine [extracellular space] + ATP [cytosol] + H2O [cytosol] -> ADP [cytosol] + L-alanyl-L-glutamine [cytosol] + H+ [cytosol] + phosphate [cytosol]
   Genes: g.24438.CDS.1715 or g.24438.CDS.1286 or g.24438.CDS.106 or g.24438.CDS.875 or g.24438.CDS.1584 or g.24438.CDS.1659 or g.24438.CDS.1333 or g.24438.CDS.541 or g.24438.CDS.1153 or g.24438.CDS.1694 or g.24438.CDS.1496 or g.24438.CDS.1367 or g.24438.CDS.859 or g.24438.CDS.165 or g.24438.CDS.1838 or g.24438.CDS.1212
   MetaNetX MNXR66733

9. L-alanyl-L-glutamate transport via ABC system
   L-alanyl-L-glutamate [extracellular space] + ATP [cytosol] + H2O [cytosol] -> ADP [cytosol] + L-alanyl-L-glutamate [cytosol] + H+ [cytosol] + phosphate [cytosol]
   Genes: g.24438.CDS.106 or g.24438.CDS.1286 or g.24438.CDS.1715 or g.24438.CDS.1584 or g.24438.CDS.875 or g.24438.CDS.1659 or g.24438.CDS.1333 or g.24438.CDS.541 or g.24438.CDS.1153 or g.24438.CDS.1838 or g.24438.CDS.165 or g.24438.CDS.1212 or g.24438.CDS.1496 or g.24438.CDS.1367 or g.24438.CDS.1694 or g.24438.CDS.859
   MetaNetX MNXR27782

10. L-alanylglycine transport via ABC system
   L-alanylglycine [extracellular space] + ATP [cytosol] + H2O [cytosol] -> ADP [cytosol] + L-alanylglycine [cytosol] + H+ [cytosol] + phosphate [cytosol]
   Genes: g.24438.CDS.1715 or g.24438.CDS.1286 or g.24438.CDS.106 or g.24438.CDS.1659 or g.24438.CDS.875 or g.24438.CDS.1584 or g.24438.CDS.541 or g.24438.CDS.1333 or g.24438.CDS.1153 or g.24438.CDS.1367 or g.24438.CDS.1496 or g.24438.CDS.1694 or g.24438.CDS.859 or g.24438.CDS.1838 or g.24438.CDS.165 or g.24438.CDS.1212
   MetaNetX MNXR66734

11. L-alanyl-L-histidine transport via ABC system
   L-alanyl-L-histidine [extracellular space] + ATP [cytosol] + H2O [cytosol] -> ADP [cytosol] + L-alanyl-L-histidine [cytosol] + H+ [cytosol] + phosphate [cytosol]
   Genes: g.24438.CDS.1715 or g.24438.CDS.1286 or g.24438.CDS.106 or g.24438.CDS.1659 or g.24438.CDS.1584 or g.24438.CDS.875 or g.24438.CDS.1333 or g.24438.CDS.541 or g.24438.CDS.1153 or g.24438.CDS.1838 or g.24438.CDS.165 or g.24438.CDS.1212 or g.24438.CDS.1496 or g.24438.CDS.1367 or g.24438.CDS.1694 or g.24438.CDS.859
   MetaNetX MNXR66735

12. L-alanyl-L-leucine transport via ABC system
   L-alanyl-L-leucine [extracellular space] + ATP [cytosol] + H2O [cytosol] -> ADP [cytosol] + L-alanyl-L-leucine [cytosol] + H+ [cytosol] + phosphate [cytosol]
   Genes: g.24438.CDS.1715 or g.24438.CDS.1286 or g.24438.CDS.106 or g.24438.CDS.875 or g.24438.CDS.1584 or g.24438.CDS.1659 or g.24438.CDS.1333 or g.24438.CDS.541 or g.24438.CDS.1153 or g.24438.CDS.859 or g.24438.CDS.1496 or g.24438.CDS.1367 or g.24438.CDS.1694 or g.24438.CDS.1212 or g.24438.CDS.1838 or g.24438.CDS.165
   MetaNetX MNXR66736

13. Transport of Alanine via Pat4
   L-alanine [extracellular space] <-> L-alanine [cytosol]
   Genes: 1127131.3.1025.peg or 1127131.3.1544.peg or 1127131.3.1600.peg

14. L-alanyl-L-threonine transport via ABC system
   L-alanyl-L-threonine [extracellular space] + ATP [cytosol] + H2O [cytosol] -> ADP [cytosol] + L-alanyl-L-threonine [cytosol] + H+ [cytosol] + phosphate [cytosol]
   Genes: g.24438.CDS.1286 or g.24438.CDS.1715 or g.24438.CDS.106 or g.24438.CDS.1659 or g.24438.CDS.1584 or g.24438.CDS.875 or g.24438.CDS.541 or g.24438.CDS.1333 or g.24438.CDS.1153 or g.24438.CDS.165 or g.24438.CDS.1838 or g.24438.CDS.1212 or g.24438.CDS.1694 or g.24438.CDS.1367 or g.24438.CDS.1496 or g.24438.CDS.859
   MetaNetX MNXR79909

15. L arginine transport in via proton symport
   L-arginine [extracellular space] + H+ [extracellular space] -> L-arginine [cytosol] + H+ [cytosol]
   MetaNetX MNXR786

16. Y+Lat2 Utilized Transport
   L-arginine [extracellular space] + Ornithine [cytosol] <-> L-arginine [cytosol] + Ornithine [extracellular space]
   Genes: 1127131.3.949.peg
   MetaNetX MNXR30738

17. Biotin transport via ABC system
   Biotin [extracellular space] + ATP [cytosol] + H2O [cytosol] -> ADP [cytosol] + Biotin [cytosol] + H+ [cytosol] + phosphate [cytosol]
   Genes: 1127131.3.477_16.peg
   MetaNetX MNXR27598

18. Calcium transport via proton antiport, irreversible
   calcium(2+) [extracellular space] + H+ [cytosol] -> calcium(2+) [cytosol] + H+ [extracellular space]
   MetaNetX MNXR1036

19. L-cysteinylglycine transport via ABC system
   L-cysteinylglycine [extracellular space] + ATP [cytosol] + H2O [cytosol] -> ADP [cytosol] + L-cysteinylglycine [cytosol] + H+ [cytosol] + phosphate [cytosol]
   Genes: g.24438.CDS.106 or g.24438.CDS.1715 or g.24438.CDS.1286 or g.24438.CDS.1584 or g.24438.CDS.875 or g.24438.CDS.1659 or g.24438.CDS.1153 or g.24438.CDS.1333 or g.24438.CDS.541 or g.24438.CDS.1367 or g.24438.CDS.1496 or g.24438.CDS.1694 or g.24438.CDS.859 or g.24438.CDS.1838 or g.24438.CDS.165 or g.24438.CDS.1212
   MetaNetX MNXR1130

20. CO2 Transporter via Diffusion
   CO2 [extracellular space] <-> CO2 [cytosol]
   MetaNetX MNXR96810

21. Deoxyribose transport via ABC system
   2-deoxy-D-ribose [extracellular space] + ATP [cytosol] + H2O [cytosol] -> ADP [cytosol] + 2-deoxy-D-ribose [cytosol] + H+ [cytosol] + phosphate [cytosol]
   Genes: unknown gene and g.24438.CDS.259 and unknown genes
   MetaNetX MNXR53371

22. d_Serine transport via proton symport
   D-serine [extracellular space] + H+ [extracellular space] <-> D-serine [cytosol] + H+ [cytosol]
   Genes: g.24438.CDS.1039 or g.24438.CDS.924 or g.24438.CDS.1628 or g.24438.CDS.1060
   MetaNetX MNXR1803

23. D-Lactate Transport via Proton Symport
   D-lactate [extracellular space] + H+ [extracellular space] <-> H+ [cytosol] + D-lactate [cytosol]
   MetaNetX MNXR97838

24. Na+ lactate / malate H+ antiporter
   H+ [cytosol] + D-lactate [extracellular space] + L-malate [cytosol] + Sodium [extracellular space] <-> H+ [extracellular space] + D-lactate [cytosol] + L-malate [extracellular space] + Sodium [cytosol]
   Genes: g.24438.CDS.1626
   MetaNetX MNXR27595

25. malate-H+/na1[c]-lactate antiporter
   Sodium [cytosol] + 2 H+ [extracellular space] + L-lactate [cytosol] + L-malate [extracellular space] <-> L-malate [cytosol] + 2 H+ [cytosol] + L-lactate [extracellular space] + Sodium [extracellular space]
   Genes: g.24438.CDS.1626
   MetaNetX MNXR27803

26. L-lactate reversible transport reversible
   L-lactate [extracellular space] <-> L-lactate [cytosol]

27. L-Lactate Reversible Transport via Proton Symport
   H+ [extracellular space] + L-lactate [extracellular space] <-> H+ [cytosol] + L-lactate [cytosol]
   Genes: g.28337.CDS.2031
   MetaNetX MNXR101277

28. L-lactate reversible transport in via proton symport irreversible
   H+ [extracellular space] + L-lactate [extracellular space] -> H+ [cytosol] + L-lactate [cytosol]

29. na1[c]/malate symporter
   L-malate [extracellular space] + Sodium [extracellular space] <-> L-malate [cytosol] + Sodium [cytosol]
   Genes: g.24438.CDS.1626
   MetaNetX MNXR27594

30. L malate transport in via proton symport
   H+ [extracellular space] + L-malate [extracellular space] -> H+ [cytosol] + L-malate [cytosol]
   Genes: g.28337.CDS.635

31. ethanol reversible transport via proton symport
   Ethanol [extracellular space] + H+ [extracellular space] <-> Ethanol [cytosol] + H+ [cytosol]

32. 5-fluorocytosine transport via Faciliated Diffusion
   5-Fluorocytosine [extracellular space] <-> 5-Fluorocytosine [cytosol]

33. Folate Transport by ABCa11
   ATP [cytosol] + Folate [cytosol] + H2O [cytosol] -> ADP [cytosol] + Folate [extracellular space] + H+ [cytosol] + phosphate [cytosol]
   Genes: 1127131.3.273_26.peg or 1127131.3.274_27.peg or 1127131.3.275_27.peg

34. Galactose Transport (Uniport)
   D-Galactose [extracellular space] <-> D-Galactose [cytosol]
   MetaNetX MNXR100025

35. D-Galactose Transport via Proton Symport
   D-Galactose [extracellular space] + 2 H+ [extracellular space] -> D-Galactose [cytosol] + 2 H+ [cytosol]
   Genes: g.24438.CDS.424

36. D-glucose transport in via proton symport
   D-glucose [extracellular space] + H+ [extracellular space] -> D-glucose [cytosol] + H+ [cytosol]
   Genes: g.24438.CDS.424
   MetaNetX MNXR93933

37. Glycyl-L-asparagine transport via ABC system
   ATP [cytosol] + Glycyl-L-asparagine [extracellular space] + H2O [cytosol] -> ADP [cytosol] + Glycyl-L-asparagine [cytosol] + H+ [cytosol] + phosphate [cytosol]
   Genes: g.24438.CDS.106 or g.24438.CDS.1286 or g.24438.CDS.1715 or g.24438.CDS.1659 or g.24438.CDS.875 or g.24438.CDS.1584 or g.24438.CDS.1153 or g.24438.CDS.1333 or g.24438.CDS.541 or g.24438.CDS.859 or g.24438.CDS.1367 or g.24438.CDS.1496 or g.24438.CDS.1694 or g.24438.CDS.1212 or g.24438.CDS.1838 or g.24438.CDS.165
   MetaNetX MNXR66738

38. Glycyl-L-aspartate transport via ABC system
   ATP [cytosol] + Glycyl-L-aspartate [extracellular space] + H2O [cytosol] -> ADP [cytosol] + Glycyl-L-aspartate [cytosol] + H+ [cytosol] + phosphate [cytosol]
   Genes: g.24438.CDS.1715 or g.24438.CDS.1286 or g.24438.CDS.106 or g.24438.CDS.1584 or g.24438.CDS.875 or g.24438.CDS.1659 or g.24438.CDS.1153 or g.24438.CDS.1333 or g.24438.CDS.541 or g.24438.CDS.1496 or g.24438.CDS.1367 or g.24438.CDS.1694 or g.24438.CDS.859 or g.24438.CDS.1838 or g.24438.CDS.165 or g.24438.CDS.1212
   MetaNetX MNXR66732

39. Glycerol Transport via Channel
   Glycerol [cytosol] <-> Glycerol [extracellular space]
   Genes: g.24438.CDS.1825
   MetaNetX MNXR100343

40. Glycyl-L-glutamine transport via ABC system
   ATP [cytosol] + Glycyl-L-glutamine [extracellular space] + H2O [cytosol] -> ADP [cytosol] + Glycyl-L-glutamine [cytosol] + H+ [cytosol] + phosphate [cytosol]
   Genes: g.24438.CDS.1286 or g.24438.CDS.1715 or g.24438.CDS.106 or g.24438.CDS.1659 or g.24438.CDS.875 or g.24438.CDS.1584 or g.24438.CDS.1333 or g.24438.CDS.541 or g.24438.CDS.1153 or g.24438.CDS.859 or g.24438.CDS.1496 or g.24438.CDS.1367 or g.24438.CDS.1694 or g.24438.CDS.1212 or g.24438.CDS.1838 or g.24438.CDS.165
   MetaNetX MNXR66739

41. Glycyl-L-glutamate transport via ABC system
   ATP [cytosol] + Glycyl-L-glutamate [extracellular space] + H2O [cytosol] -> ADP [cytosol] + Glycyl-L-glutamate [cytosol] + H+ [cytosol] + phosphate [cytosol]
   Genes: g.24438.CDS.106 or g.24438.CDS.1286 or g.24438.CDS.1715 or g.24438.CDS.1659 or g.24438.CDS.875 or g.24438.CDS.1584 or g.24438.CDS.1333 or g.24438.CDS.541 or g.24438.CDS.1153 or g.24438.CDS.1496 or g.24438.CDS.1367 or g.24438.CDS.1694 or g.24438.CDS.859 or g.24438.CDS.1838 or g.24438.CDS.165 or g.24438.CDS.1212
   MetaNetX MNXR66729

42. Transport of Glycylleucine by the Apical Pept1 Amino Acid Transporters
   Glycylleucine [extracellular space] + H+ [extracellular space] -> Glycylleucine [cytosol] + H+ [cytosol]
   Genes: g.24438.CDS.1715 or g.24438.CDS.1286 or g.24438.CDS.106 or g.24438.CDS.875 or g.24438.CDS.1584 or g.24438.CDS.1659 or g.24438.CDS.1153 or g.24438.CDS.541 or g.24438.CDS.1333 or g.24438.CDS.165 or g.24438.CDS.1838 or g.24438.CDS.1212 or g.24438.CDS.1694 or g.24438.CDS.1367 or g.24438.CDS.1496 or g.24438.CDS.859
   MetaNetX MNXR100350

43. Hydrolysis of Glycylleucine, EC 3.4.11.2
   Glycylleucine + H2O <-> Glycine + L-leucine  (cytosol)
   Genes: g.24438.CDS.1391 or g.24438.CDS.1406 or g.24438.CDS.1473
   MetaNetX MNXR100349

44. Hydrolysis of Prolylglycine, EC 3.4.13.18
   Glycylproline + H2O <-> L-proline + Glycine  (cytosol)
   Genes: g.24438.CDS.1406 or g.24438.CDS.1391 or g.24438.CDS.1473
   MetaNetX MNXR100360

45. Glycine Reversible Transport via Proton Symport
   Glycine [extracellular space] + H+ [extracellular space] <-> Glycine [cytosol] + H+ [cytosol]
   Genes: 1127131.3.1025_7.peg or 1127131.3.1544_7.peg or 1127131.3.1600_7.peg
   MetaNetX MNXR100368

46. Glycyl-L-methionine transport via ABC system
   ATP [cytosol] + Glycyl-L-methionine [extracellular space] + H2O [cytosol] -> ADP [cytosol] + Glycyl-L-methionine [cytosol] + H+ [cytosol] + phosphate [cytosol]
   Genes: g.24438.CDS.106 or g.24438.CDS.1715 or g.24438.CDS.1286 or g.24438.CDS.1659 or g.24438.CDS.1584 or g.24438.CDS.875 or g.24438.CDS.1333 or g.24438.CDS.541 or g.24438.CDS.1153 or g.24438.CDS.859 or g.24438.CDS.1694 or g.24438.CDS.1496 or g.24438.CDS.1367 or g.24438.CDS.1212 or g.24438.CDS.165 or g.24438.CDS.1838
   MetaNetX MNXR66730

47. Glycyl-L-phenylalanine transport via ABC system
   ATP [cytosol] + Glycylphenylalanine [extracellular space] + H2O [cytosol] -> ADP [cytosol] + Glycylphenylalanine [cytosol] + H+ [cytosol] + phosphate [cytosol]
   Genes: g.24438.CDS.106 or g.24438.CDS.1286 or g.24438.CDS.1715 or g.24438.CDS.875 or g.24438.CDS.1584 or g.24438.CDS.1659 or g.24438.CDS.1153 or g.24438.CDS.1333 or g.24438.CDS.541 or g.24438.CDS.1367 or g.24438.CDS.1496 or g.24438.CDS.1694 or g.24438.CDS.859 or g.24438.CDS.1838 or g.24438.CDS.165 or g.24438.CDS.1212
   MetaNetX MNXR29610

48. Glycyl-L-proline transport via ABC system
   ATP [cytosol] + Glycylproline [extracellular space] + H2O [cytosol] -> ADP [cytosol] + Glycylproline [cytosol] + H+ [cytosol] + phosphate [cytosol]
   Genes: g.24438.CDS.1286 or g.24438.CDS.1715 or g.24438.CDS.106 or g.24438.CDS.1584 or g.24438.CDS.875 or g.24438.CDS.1659 or g.24438.CDS.1333 or g.24438.CDS.541 or g.24438.CDS.1153 or g.24438.CDS.1496 or g.24438.CDS.1367 or g.24438.CDS.1694 or g.24438.CDS.859 or g.24438.CDS.1838 or g.24438.CDS.165 or g.24438.CDS.1212
   MetaNetX MNXR27780

49. guanine transport in via proton symport
   Guanine [extracellular space] + H+ [extracellular space] -> Guanine [cytosol] + H+ [cytosol]

50. H2O Transport via Diffusion
   H2O [extracellular space] <-> H2O [cytosol]
   MetaNetX MNXR98641

51. Mercury (Hg+2) ABC transporter
   Hg2+ [cytosol] + ATP [cytosol] + H2O [cytosol] -> ADP [cytosol] + H+ [cytosol] + Hg2+ [extracellular space] + phosphate [cytosol]
   Genes: g.24438.CDS.1857 or g.24438.CDS.1943
   MetaNetX MNXR2956

52. Hydroxymethylpyrimidine transport via ABC
   4-Amino-5-hydroxymethyl-2-methylpyrimidine [extracellular space] + ATP [cytosol] + H2O [cytosol] -> 4-Amino-5-hydroxymethyl-2-methylpyrimidine [cytosol] + ADP [cytosol] + H+ [cytosol] + phosphate [cytosol]
   Genes: 1127131.3.804_26.peg or 1127131.3.805_29.peg or 1127131.3.806_28.peg

53. Hypoxanthine transport irreversible
   Hypoxanthine [extracellular space] -> Hypoxanthine [cytosol]
   Genes: g.24438.CDS.795 or g.24438.CDS.1793 or g.24438.CDS.451

54. Hypoxanthine Transport
   Hypoxanthine [extracellular space] <-> Hypoxanthine [cytosol]
   Genes: g.28337.CDS.748 or g.28337.CDS.12 or g.28337.CDS.1549
   MetaNetX MNXR100749

55. Lactulose transport via proton symport
   H+ [extracellular space] + Lactulose [extracellular space] <-> H+ [cytosol] + Lactulose [cytosol]

56. L-methionyl-L-alanine transport via ABC system
   ATP [cytosol] + H2O [cytosol] + L-methionyl-L-alanine [extracellular space] -> ADP [cytosol] + H+ [cytosol] + L-methionyl-L-alanine [cytosol] + phosphate [cytosol]
   Genes: g.24438.CDS.106 or g.24438.CDS.1286 or g.24438.CDS.1715 or g.24438.CDS.875 or g.24438.CDS.1584 or g.24438.CDS.1659 or g.24438.CDS.541 or g.24438.CDS.1333 or g.24438.CDS.1153 or g.24438.CDS.1496 or g.24438.CDS.1367 or g.24438.CDS.1694 or g.24438.CDS.859 or g.24438.CDS.1838 or g.24438.CDS.165 or g.24438.CDS.1212
   MetaNetX MNXR79907

57. Menaquinone Secretion/ Uptake (Menaquinone 8)
   Menaquinone 8 [cytosol] <-> Menaquinone 8 [extracellular space]

58. Sodium Proton Antiporter (H:Na Is 1:1)
   H+ [extracellular space] + Sodium [cytosol] <-> H+ [cytosol] + Sodium [extracellular space]
   Genes: g.24438.CDS.1555 or g.24438.CDS.1522 or g.24438.CDS.318 or g.24438.CDS.387 or (unknown gene and (g.24438.CDS.1555 or g.24438.CDS.318 or g.24438.CDS.1522 or g.24438.CDS.387))
   MetaNetX MNXR101803

59. Transport of Ammonium ion, EC 3.2.1.18
   Ammonium [extracellular space] <-> Ammonium [cytosol]
   MetaNetX MNXR82602

60. NMN permease
   NMN [extracellular space] -> NMN [cytosol]
   Genes: 1127131.3.1856_8.peg
   MetaNetX MNXR3830

61. O2 Transport (Diffusion)
   O2 [extracellular space] <-> O2 [cytosol]
   MetaNetX MNXR102090

62. Lead (Pb+2) ABC transporter
   Lead [cytosol] + ATP [cytosol] + H2O [cytosol] -> ADP [cytosol] + H+ [cytosol] + Lead [extracellular space] + phosphate [cytosol]
   Genes: g.24438.CDS.1943 or g.24438.CDS.1857
   MetaNetX MNXR94339

63. Transport of Orthophosphate, EC 3.2.1.18
   H+ [extracellular space] + phosphate [extracellular space] <-> H+ [cytosol] + phosphate [cytosol]
   Genes: g.24438.CDS.1195
   MetaNetX MNXR4295

64. Pantothenate transport via ECF transporter
   ATP [cytosol] + H2O [cytosol] + (R)-Pantothenate [extracellular space] -> ADP [cytosol] + H+ [cytosol] + phosphate [cytosol] + (R)-Pantothenate [cytosol]
   Genes: 1127131.3.561.peg

65. Diphosphate exporter
   Diphosphate [cytosol] -> Diphosphate [extracellular space]
   Genes: g.24438.CDS.1195

66. Pyridoxamine transport via ECF transporter
   ATP [cytosol] + H2O [cytosol] + Pyridoxamine [extracellular space] -> ADP [cytosol] + H+ [cytosol] + phosphate [cytosol] + Pyridoxamine [cytosol]

67. Pyridoxine transport via ECF transporter
   ATP [cytosol] + H2O [cytosol] + Pyridoxine [extracellular space] -> ADP [cytosol] + H+ [cytosol] + phosphate [cytosol] + Pyridoxine [cytosol]
   Genes: 1127131.3.192_18.peg

68. Pyridoxal transport via ECF transporter
   ATP [cytosol] + H2O [cytosol] + Pyridoxal [extracellular space] -> ADP [cytosol] + H+ [cytosol] + phosphate [cytosol] + Pyridoxal [cytosol]

69. Ubiquinone-8 uptake via ABC transporter
   ATP [cytosol] + H2O [cytosol] + Ubiquinone-8 [extracellular space] -> ADP [cytosol] + H+ [cytosol] + phosphate [cytosol] + Ubiquinone-8 [cytosol]

70. D-ribose transport out via ABC system
   ATP [cytosol] + H2O [cytosol] + D-ribose [cytosol] -> ADP [cytosol] + H+ [cytosol] + phosphate [cytosol] + D-ribose [extracellular space]
   Genes: unknown genes and g.24438.CDS.259 and unknown gene
   MetaNetX MNXR69860

71. riboflavin transport in via proton symport reversible
   H+ [extracellular space] + Riboflavin [extracellular space] <-> H+ [cytosol] + Riboflavin [cytosol]
   Genes: g.24438.CDS.21
   MetaNetX MNXR4624

72. Riboflavin Transport (ATP Dependent)
   ATP [cytosol] + H2O [cytosol] + Riboflavin [extracellular space] -> ADP [cytosol] + H+ [cytosol] + phosphate [cytosol] + Riboflavin [cytosol]
   Genes: 1127131.3.201.peg
   MetaNetX MNXR104031

73. Siroheme transport via ABC system
   ATP [cytosol] + H2O [cytosol] + Siroheme [extracellular space] -> Siroheme [cytosol] + ADP [cytosol] + H+ [cytosol] + phosphate [cytosol]

74. succinate transport via proton symport
   H+ [extracellular space] + Succinate [extracellular space] <-> H+ [cytosol] + Succinate [cytosol]
   MetaNetX MNXR4949

75. Thiamine Transport in via Proton Antiport
   H+ [cytosol] + Thiamin [extracellular space] <-> Thiamin [cytosol] + H+ [extracellular space]
   Genes: g.24438.CDS.730
   MetaNetX MNXR104829

76. D-Xylose Reversible Transport
   aldehydo-D-xylose [extracellular space] <-> aldehydo-D-xylose [cytosol]
   Genes: g.24438.CDS.563 or g.24438.CDS.1351 or g.24438.CDS.251 or (unknown gene and (g.24438.CDS.872 or g.24438.CDS.1335 or g.24438.CDS.701))
   MetaNetX MNXR105270

77. Major Facilitator (Mfs) Tcdb:2.A.18.6.3
   L-glutamate [extracellular space] + Sodium [extracellular space] -> L-glutamate [cytosol] + Sodium [cytosol]
   Genes: g.24438.CDS.1007

78. Major Facilitator(MFS) TCDB:2.A.1.14.6
   Chloride [extracellular space] <-> Chloride [cytosol]
   Genes: g.24438.CDS.388
   MetaNetX MNXR1218

79. 4-Hydroxybenzoate transport via proton symport
   4-hydroxybenzoate [extracellular space] + H+ [extracellular space] <-> 4-hydroxybenzoate [cytosol] + H+ [cytosol]
   MetaNetX MNXR5264

80. 2-oxoglutarate reversible transport via symport
   2-Oxoglutarate [extracellular space] + H+ [extracellular space] <-> 2-Oxoglutarate [cytosol] + H+ [cytosol]
   Genes: g.28337.CDS.635
   MetaNetX MNXR599

81. butanesulfonate transport via ABC system
   butanesulfonate [extracellular space] + ATP [cytosol] + H2O [cytosol] -> butanesulfonate [cytosol] + ADP [cytosol] + H+ [cytosol] + phosphate [cytosol]
   Genes: g.28337.CDS.793 and g.28337.CDS.566 and g.28337.CDS.666
   MetaNetX MNXR55116

82. Butyrate transport via proton symport
   Butyrate [extracellular space] + H+ [extracellular space] -> Butyrate [cytosol] + H+ [cytosol]

83. ethanesulfonate transport via ABC system
   ethanesulfonate [extracellular space] + ATP [cytosol] + H2O [cytosol] -> ethanesulfonate [cytosol] + ADP [cytosol] + H+ [cytosol] + phosphate [cytosol]
   Genes: g.28337.CDS.793 and g.28337.CDS.666 and g.28337.CDS.566
   MetaNetX MNXR68817

84. isethionate transport via ABC system
   ATP [cytosol] + H2O [cytosol] + Isethionic acid [extracellular space] -> Isethionic acid [cytosol] + ADP [cytosol] + H+ [cytosol] + phosphate [cytosol]
   Genes: g.28337.CDS.793 and g.28337.CDS.666 and g.28337.CDS.566
   MetaNetX MNXR3136

85. Lactose transport via proton symport
   H+ [extracellular space] + Lactose [extracellular space] <-> H+ [cytosol] + Lactose [cytosol]
   Genes: g.28337.CDS.1960
   MetaNetX MNXR3208

86. sodium transport out via proton antiport
   H+ [extracellular space] + Sodium [cytosol] -> H+ [cytosol] + Sodium [extracellular space]
   Genes: g.28337.CDS.207 or g.28337.CDS.1193 or g.28337.CDS.123 or (unknown gene and (g.28337.CDS.1193 or g.28337.CDS.123 or g.28337.CDS.207))

87. Diphosphate export via proton symport
   H+ [cytosol] + Diphosphate [cytosol] -> H+ [extracellular space] + Diphosphate [extracellular space]
   Genes: g.28337.CDS.1508
   MetaNetX MNXR29077

88. sulfoacetate transport via ABC system
   ATP [cytosol] + H2O [cytosol] + sulfoacetate [extracellular space] -> sulfoacetate [cytosol] + ADP [cytosol] + H+ [cytosol] + phosphate [cytosol]
   Genes: g.28337.CDS.793 and g.28337.CDS.666 and g.28337.CDS.566
   MetaNetX MNXR4964

89. xanthine transport in via proton symport
   H+ [extracellular space] + Xanthine [extracellular space] <-> H+ [cytosol] + Xanthine [cytosol]
   Genes: 911104.3.2019.peg
   MetaNetX MNXR5350

90. cadmium transport out via antiport, reversible
   potassium [extracellular space] + Cadmium [cytosol] + H+ [extracellular space] <-> potassium [cytosol] + Cadmium [extracellular space] + H+ [cytosol]
   Genes: g.24438.CDS.1052
   MetaNetX MNXR79902

91. potassium transport via uniport reversible (facilitated diffusion)
   potassium [extracellular space] <-> potassium [cytosol]
   MetaNetX MNXR3189

92. potassium proton antiporter irreversible
   H+ [extracellular space] + potassium [cytosol] -> H+ [cytosol] + potassium [extracellular space]
   Genes: g.24438.CDS.1464 or g.24438.CDS.1538

93. Transport of L-Histidine by Y+ Transporter
   L-histidine [cytosol] <-> L-histidine [extracellular space]
   Genes: 1127131.3.120_16.peg

94. L histidine transport in via proton symport
   H+ [extracellular space] + L-histidine [extracellular space] -> H+ [cytosol] + L-histidine [cytosol]

Genes: g.24438.CDS.106, g.24438.CDS.1286, g.24438.CDS.1715, g.24438.CDS.1659, g.24438.CDS.1584, g.24438.CDS.875, g.24438.CDS.1333, g.24438.CDS.541, g.24438.CDS.1153, g.24438.CDS.165, g.24438.CDS.1838, g.24438.CDS.1212, g.24438.CDS.1694, g.24438.CDS.1496, g.24438.CDS.1367, g.24438.CDS.859, 1127131.3.1025.peg, 1127131.3.1544.peg, 1127131.3.1600.peg, 1127131.3.477_16.peg, g.24438.CDS.1052, g.24438.CDS.259, g.24438.CDS.1039, g.24438.CDS.924, g.24438.CDS.1628, g.24438.CDS.1060, 1127131.3.273_26.peg, 1127131.3.274_27.peg, 1127131.3.275_27.peg, g.24438.CDS.424, g.24438.CDS.1825, g.24438.CDS.1391, g.24438.CDS.1406, g.24438.CDS.1473, 1127131.3.1025_7.peg, 1127131.3.1544_7.peg, 1127131.3.1600_7.peg, g.24438.CDS.1857, g.24438.CDS.1943, 1127131.3.120_16.peg, 1127131.3.804_26.peg, 1127131.3.805_29.peg, 1127131.3.806_28.peg, g.24438.CDS.795, g.24438.CDS.1793, g.24438.CDS.451, g.24438.CDS.1464, g.24438.CDS.1538, g.24438.CDS.1626, g.24438.CDS.1555, g.24438.CDS.1522, g.24438.CDS.318, g.24438.CDS.387, 1127131.3.1856_8.peg, g.24438.CDS.1195, 1127131.3.561.peg, 1127131.3.192_18.peg, g.24438.CDS.21, 1127131.3.201.peg, g.24438.CDS.730, g.24438.CDS.563, g.24438.CDS.1351, g.24438.CDS.251, g.24438.CDS.872, g.24438.CDS.1335, g.24438.CDS.701, g.24438.CDS.1007, 1127131.3.949.peg, g.24438.CDS.388, g.28337.CDS.635, g.28337.CDS.793, g.28337.CDS.566, g.28337.CDS.666, g.28337.CDS.748, g.28337.CDS.12, g.28337.CDS.1549, g.28337.CDS.1960, g.28337.CDS.2031, g.28337.CDS.207, g.28337.CDS.1193, g.28337.CDS.123, g.28337.CDS.1508, 911104.3.2019.peg

Subsystem: Transport, extracellular